. (ModelSEED/MicrobiomeNotebooks): Pyrimidine metabolism
Organism: Clostridium sporogenes ATCC 15579
67 reactions and 43 genes.
The model file names no subsystems; reactions are grouped by the subsystem or pathway that their identifiers have in BiGG, VMH, KEGG or MetaCyc, so a group may be only a fragment of its pathway.

1. ATP:CMP phosphotransferase (rxn00364_c0), EC 2.7.4.14, 2.7.4.25
   ATP + CMP + H+ ⇌ ADP + CDP  (cytosol)
   Genes: IBJDOL_09290

2. 2'-Deoxycytidine diphosphate:oxidized-thioredoxin 2'-oxidoreductase (rxn06076_c0), EC 1.17.4.1
   CDP + trdrd → H2O + dCDP + trdox  (cytosol)
   Genes: IBJDOL_14115 and IBJDOL_14110

3. ATP:dCMP phosphotransferase (rxn01219_c0), EC 2.7.4.14, 2.7.4.25
   ATP + H+ + dCMP ⇌ ADP + dCDP  (cytosol)
   Genes: IBJDOL_09290

4. dCTP:cytidine 5'-phosphotransferase (rxn01705_c0), EC 2.7.1.48
   dCTP + Cytidine ⇌ CMP + H+ + dCDP  (cytosol)
   Genes: IBJDOL_12840 or IBJDOL_01120

5. dCTP:uridine 5'-phosphotransferase (rxn01674_c0), EC 2.7.1.48
   Uridine + dCTP ⇌ H+ + UMP + dCDP  (cytosol)
   Genes: IBJDOL_12840 or IBJDOL_01120

6. dATP:uridine 5'-phosphotransferase (rxn01129_c0), EC 2.7.1.48
   dATP + Uridine ⇌ H+ + UMP + dADP  (cytosol)
   Genes: IBJDOL_12840 or IBJDOL_01120

7. Uridine 5'-monophosphate phosphohydrolase (rxn00708_c0), EC 3.1.3.5
   H2O + UMP → Phosphate + Uridine  (cytosol)
   Genes: IBJDOL_01305

8. dTTP:uridine 5'-phosphotransferase (rxn01516_c0), EC 2.7.1.48
   Uridine + TTP → H+ + UMP + dTDP  (cytosol)
   Genes: IBJDOL_12840 or IBJDOL_01120

9. dGTP:uridine 5'-phosphotransferase (rxn01370_c0), EC 2.7.1.48
   dGTP + Uridine ⇌ H+ + UMP + dGDP  (cytosol)
   Genes: IBJDOL_12840 or IBJDOL_01120

10. ATP:UMP phosphotransferase (rxn00119_c0), EC 2.7.4.14, 2.7.4.22, 2.7.4.4
   ATP + H+ + UMP ⇌ ADP + UDP  (cytosol)
   Genes: IBJDOL_12285

11. dUTP:uridine 5'-phosphotransferase (rxn01679_c0), EC 2.7.1.48
   Uridine + dUTP ⇌ H+ + UMP + dUDP  (cytosol)
   Genes: IBJDOL_12840 or IBJDOL_01120

12. ITP:uridine 5'-phosphotransferase (rxn00715_c0), EC 2.7.1.48
   ITP + Uridine ⇌ H+ + IDP + UMP  (cytosol)
   Genes: IBJDOL_12840

13. ITP:cytidine 5'-phosphotransferase (rxn00707_c0), EC 2.7.1.48
   ITP + Cytidine ⇌ CMP + H+ + IDP  (cytosol)
   Genes: IBJDOL_12840

14. dUTP:cytidine 5'-phosphotransferase (rxn01706_c0), EC 2.7.1.48
   dUTP + Cytidine ⇌ CMP + H+ + dUDP  (cytosol)
   Genes: IBJDOL_12840 or IBJDOL_01120

15. ATP:dUMP phosphotransferase (rxn01517_c0), EC 2.7.4.4, 2.7.4.9
   ATP + H+ + dUMP ⇌ ADP + dUDP  (cytosol)
   Genes: IBJDOL_00400

16. dGTP:cytidine 5'-phosphotransferase (rxn01510_c0), EC 2.7.1.48
   dGTP + Cytidine ⇌ CMP + H+ + dGDP  (cytosol)
   Genes: IBJDOL_12840 or IBJDOL_01120

17. ATP:dTMP phosphotransferase (rxn01513_c0), EC 2.7.4.12, 2.7.4.13, 2.7.4.9
   ATP + H+ + dTMP ⇌ ADP + dTDP  (cytosol)
   Genes: IBJDOL_00400

18. ATP:dTDP phosphotransferase (rxn01512_c0), EC 2.7.4.6
   ATP + dTDP → ADP + TTP  (cytosol)

19. dTTP:cytidine 5'-phosphotransferase (rxn01515_c0), EC 2.7.1.48
   TTP + Cytidine → CMP + H+ + dTDP  (cytosol)
   Genes: IBJDOL_12840 or IBJDOL_01120

20. UTP:uridine 5'-phosphotransferase (rxn00712_c0), EC 2.7.1.48
   UTP + Uridine → UDP + H+ + UMP  (cytosol)
   Genes: IBJDOL_12840 or IBJDOL_01120

21. Uridine:phosphate alpha-D-ribosyltransferase (rxn01366_c0), EC 2.4.2.2, 2.4.2.3
   Phosphate + Uridine ⇌ Uracil + Ribose 1-phosphate  (cytosol)
   Genes: IBJDOL_09600

22. 5,6-Dihydrouracil:NAD+ oxidoreductase (rxn00719_c0), EC 1.3.1.1
   NAD + Hydrouracil ⇌ NADH + H+ + Uracil  (cytosol)
   Genes: IBJDOL_14145 and IBJDOL_14150

23. uracil hydro-lyase (adding D-ribose 5-phosphate;pseudouridine-5'-phosphate-forming) (rxn00776_c0), EC 3.2.-.-, 4.2.1.70
   Uracil + ribose-5-phosphate → H2O + Pseudouridine 5'-phosphate  (cytosol)
   Genes: IBJDOL_06220

24. UMP:diphosphate phospho-alpha-D-ribosyltransferase (rxn00711_c0), EC 2.4.2.9
   Uracil + PRPP → PPi + H+ + UMP  (cytosol)
   Genes: IBJDOL_00845 and (IBJDOL_07965 or IBJDOL_14155)

25. deoxyuridine:orthophosphate 2-deoxy-D-ribosyltransferase (rxn01799_c0), EC 2.4.2.1, 2.4.2.23, 2.4.2.3
   Phosphate + Deoxyuridine ⇌ Uracil + deoxyribose-1-phosphate  (cytosol)
   Genes: IBJDOL_09605 or IBJDOL_09600

26. thymidine:phosphate deoxy-alpha-D-ribosyltransferase (rxn01146_c0), EC 2.4.2.2, 2.4.2.4
   Phosphate + Thymidine ⇌ Thymine + deoxyribose-1-phosphate  (cytosol)
   Genes: IBJDOL_09600

27. 5,6-Dihydrothymine:NAD+ oxidoreductase (rxn01027_c0), EC 1.3.1.1
   NAD + Dihydrothymine ⇌ NADH + H+ + Thymine  (cytosol)
   Genes: IBJDOL_14145 and IBJDOL_14150

28. Cytidine:orthophosphate alpha-D-ribosyltransferase (rxn01648_c0), EC 2.4.2.2
   Phosphate + Cytidine ⇌ Cytosine + Ribose 1-phosphate  (cytosol)
   Genes: IBJDOL_09600

29. GTP:uridine 5'-phosphotransferase (rxn00713_c0), EC 2.7.1.48
   GTP + Uridine → GDP + H+ + UMP  (cytosol)
   Genes: IBJDOL_12840

30. ATP:uridine 5'-phosphotransferase (rxn00709_c0), EC 2.7.1.48
   ATP + Uridine → ADP + H+ + UMP  (cytosol)
   Genes: IBJDOL_12840

31. dATP:cytidine 5'-phosphotransferase (rxn01128_c0), EC 2.7.1.48
   dATP + Cytidine ⇌ CMP + H+ + dADP  (cytosol)
   Genes: IBJDOL_12840 or IBJDOL_01120

32. NADPH:oxidized-thioredoxin oxidoreductase (rxn05289_c0), EC 1.6.4.5, 1.8.1.9
   NADPH + H+ + trdox ⇌ NADP + trdrd  (cytosol)
   Genes: IBJDOL_06680 or IBJDOL_06700 or IBJDOL_17800

33. 2'-Deoxyuridine 5'-triphosphate:oxydized-thioredoxin 2'-oxidoreductase (rxn05235_c0), EC 1.17.4.2
   CTP + trdrd → H2O + dCTP + trdox  (cytosol)
   Genes: IBJDOL_00590

34. 2'-Deoxyuridine 5'-triphosphate:oxydized-thioredoxin 2'-oxidoreductase (rxn05236_c0), EC 1.17.4.2
   UTP + trdrd → H2O + dUTP + trdox  (cytosol)
   Genes: IBJDOL_00590

35. dUTP nucleotidohydrolase (rxn01519_c0), EC 3.6.1.19, 3.6.1.23
   H2O + dUTP → PPi + 2 H+ + dUMP  (cytosol)
   Genes: IBJDOL_06590

36. 2'-Deoxyuridine 5'-monophosphate phosphohydrolase (rxn01521_c0), EC 3.1.3.5
   H2O + dUMP → Phosphate + Deoxyuridine  (cytosol)
   Genes: IBJDOL_01305

37. ATP:deoxyuridine 5'-phosphotransferase (rxn01518_c0), EC 2.7.1.21
   ATP + Deoxyuridine → ADP + H+ + dUMP  (cytosol)
   Genes: IBJDOL_00800

38. 5,10-Methylenetetrahydrofolate:dUMP C-methyltransferase (rxn01520_c0), EC 2.1.1.45
   5-10-Methylenetetrahydrofolate + dUMP → dTMP + Dihydrofolate  (cytosol)
   Genes: IBJDOL_04160 or IBJDOL_15425

39. Thymidylate 5'-phosphohydrolase (rxn01145_c0), EC 3.1.3.35, 3.1.3.5
   H2O + dTMP → Phosphate + Thymidine  (cytosol)
   Genes: IBJDOL_01305

40. ATP:thymidine 5'-phosphotransferase (rxn01143_c0), EC 2.7.1.21
   ATP + Thymidine → ADP + H+ + dTMP  (cytosol)
   Genes: IBJDOL_00800

41. RXN-8850 (rxn37797_c0), EC 2.1.1.148
   NADPH + H+ + 5-10-Methylenetetrahydrofolate + dUMP ⇌ NADP + Tetrahydrofolate + dTMP  (cytosol)
   Genes: IBJDOL_18150

42. 2'-Deoxyuridine 5'-diphosphate:oxidized-thioredoxin 2'-oxidoreductase (rxn06075_c0), EC 1.17.4.1
   UDP + trdrd → H2O + dUDP + trdox  (cytosol)
   Genes: IBJDOL_14115 and IBJDOL_14110

43. 2'-Deoxycytidine 5'-monophosphate phosphohydrolase (rxn01218_c0), EC 3.1.3.-, 3.1.3.5
   H2O + dCMP → Phosphate + Deoxycytidine  (cytosol)
   Genes: IBJDOL_01305

44. Deoxycytidine aminohydrolase (rxn01800_c0), EC 3.5.4.14, 3.5.4.5
   H2O + H+ + Deoxycytidine → NH3 + Deoxyuridine  (cytosol)
   Genes: IBJDOL_00855 or IBJDOL_14770

45. dCMP aminohydrolase (rxn01217_c0), EC 3.5.4.12
   H2O + H+ + dCMP → NH3 + dUMP  (cytosol)
   Genes: IBJDOL_00855

46. (S)-Dihydroorotate amidohydrolase (rxn01465_c0), EC 3.5.2.3
   H2O + S-Dihydroorotate ⇌ H+ + N-Carbamoyl-L-aspartate  (cytosol)
   Genes: IBJDOL_04380 or IBJDOL_16605

47. ATP:pseudouridine 5'-phosphotransferase (rxn02375_c0), EC 2.7.1.83
   ATP + Pseudouridine → ADP + H+ + Pseudouridine 5'-phosphate  (cytosol)
   Genes: IBJDOL_06215

48. Cytidine-5'-monophosphate phosphohydrolase (rxn00363_c0), EC 3.1.3.5, 3.1.3.91
   H2O + CMP → Phosphate + Cytidine  (cytosol)
   Genes: IBJDOL_01305

49. GTP:cytidine 5'-phosphotransferase (rxn00369_c0), EC 2.7.1.-, 2.7.1.48
   GTP + Cytidine → GDP + CMP + H+  (cytosol)
   Genes: IBJDOL_12840

50. ATP:cytidine 5'-phosphotransferase (rxn00365_c0), EC 2.7.1.-, 2.7.1.213, 2.7.1.48
   ATP + Cytidine → ADP + CMP + H+  (cytosol)
   Genes: IBJDOL_12840

51. UTP:cytidine 5'-phosphotransferase (rxn00368_c0), EC 2.7.1.48
   UTP + Cytidine → UDP + CMP + H+  (cytosol)
   Genes: IBJDOL_12840

52. Cytidine aminohydrolase (rxn01368_c0), EC 3.5.4.5
   H2O + H+ + Cytidine → NH3 + Uridine  (cytosol)
   Genes: IBJDOL_00855 or IBJDOL_14770

53. P1,P4-bis(5'-uridyl)-tetraphosphate uridylohydrolase (rxn00714_c0), EC 3.6.1.17
   H2O + UppppU → UTP + H+ + UMP  (cytosol)
   Genes: IBJDOL_07020

54. Uridine triphosphate pyrophosphohydrolase (rxn00463_c0), EC 3.6.1.19, 3.6.1.8
   H2O + UTP → PPi + 2 H+ + UMP  (cytosol)
   Genes: IBJDOL_18415

55. UTP:L-glutamine amido-ligase (ADP-forming) (rxn00412_c0), EC 6.3.4.2
   H2O + ATP + L-Glutamine + UTP → ADP + Phosphate + L-Glutamate + CTP + 2 H+  (cytosol)
   Genes: IBJDOL_00780

56. CTP diphosphohydrolase (diphosphate-forming) (rxn00367_c0), EC 3.6.1.-, 3.6.1.65, 3.6.1.8
   H2O + CTP → PPi + CMP + 2 H+  (cytosol)
   Genes: IBJDOL_18415

57. UTP:ammonia ligase(ADP-forming) (rxn00410_c0), EC 6.3.4.2
   ATP + NH3 + UTP → ADP + Phosphate + CTP + 2 H+  (cytosol)
   Genes: IBJDOL_00780

58. hydrogen-carbonate:L-glutamine amido-ligase (ADP-forming, carbamate-phosphorylating) (rxn00414_c0), EC 6.3.5.5
   H2O + 2 ATP + L-Glutamine + H2CO3 → 2 ADP + Phosphate + L-Glutamate + 2 H+ + Carbamoylphosphate  (cytosol)
   Genes: IBJDOL_09475 and IBJDOL_09470

59. Carbamoyl-phosphate:L-aspartate carbamoyltransferase (rxn01018_c0), EC 2.1.3.2
   L-Aspartate + Carbamoylphosphate → Phosphate + H+ + N-Carbamoyl-L-aspartate  (cytosol)
   Genes: IBJDOL_16615 or IBJDOL_16610

60. (S)-dihydroorotate:NAD+ oxidoreductase (rxn01361_c0), EC 1.3.1.14, 1.3.3.2
   NAD + S-Dihydroorotate ⇌ NADH + H+ + Orotate  (cytosol)
   Genes: IBJDOL_16595 or IBJDOL_16590

61. Orotidine-5'-phosphate:diphosphate phospho-alpha-D-ribosyl-transferase (rxn01362_c0), EC 2.4.2.10
   PRPP + Orotate → PPi + H+ + Orotidylic acid  (cytosol)
   Genes: IBJDOL_16585

62. orotidine-5'-phosphate carboxy-lyase (UMP-forming) (rxn00710_c0), EC 4.1.1.23
   H+ + Orotidylic acid → CO2 + UMP  (cytosol)
   Genes: IBJDOL_16600

63. 5,6-Dihydrouracil amidohydrolase (rxn01626_c0), EC 3.5.2.2
   H2O + Hydrouracil → H+ + 3-Ureidopropanoate  (cytosol)
   Genes: IBJDOL_14470

64. N-Carbamoyl-beta-alanine amidohydrolase (rxn00654_c0), EC 3.5.1.6
   H2O + 2 H+ + 3-Ureidopropanoate → CO2 + NH3 + beta-Alanine  (cytosol)
   Genes: IBJDOL_03415

65. 5,6-Dihydrothymine amidohydrolase (rxn02190_c0), EC 3.5.2.2
   H2O + Dihydrothymine → H+ + 3-Ureidoisobutyrate  (cytosol)
   Genes: IBJDOL_14470

66. 3-Ureidoisobutyrate amidohydrolase (rxn03188_c0), EC 3.5.1.6
   H2O + 2 H+ + 3-Ureidoisobutyrate → CO2 + NH3 + 3-Aminoisobutanoate  (cytosol)
   Genes: IBJDOL_03415

67. ATP:UDP phosphotransferase (rxn00117_c0), EC 2.7.4.6
   ATP + UDP → ADP + UTP  (cytosol)